Escherichia_albertii_Metacyc (JunGeng/Microbiota-D3): glycolysis IV (plant cytosol)
Organism: Escherichia albertii
8 reactions and 12 genes.

- ATP + beta-D-fructofuranose 6-phosphate -> ADP + beta-D-fructose 1,6-bisphosphate + H+ in the system. 6-phosphofructokinase;6-phosphofructose kinase (EC 2.7.1.11), encoded by WP_000251716.1 or pfkA.
- beta-D-fructose 1,6-bisphosphate <-> glycerone phosphate + D-glyceraldehyde 3-phosphate in the system. fructose-bisphosphate aldolase;fructose-1,6-bisphosphate aldolase;D-fructose-1,6-bisphosphate D-glyceraldehyde-3-phosphate-lyase (glycerone-phosphate-forming);fructose bisphosphate aldolase;D-fructose 1,6-bisphosphate aldolase (EC 4.1.2.13), encoded by fbaA or fbaB.
- D-glyceraldehyde 3-phosphate <-> glycerone phosphate in the system. triose phosphate isomerase;D-glyceraldehyde-3-phosphate aldose-ketose-isomerase;triosephosphate isomerase;triose-phosphate isomerase (EC 5.3.1.1), encoded by WP_001216333.1.
- D-glyceraldehyde 3-phosphate + NAD+ + phosphate <-> 3-phospho-D-glyceroyl-phosphate + NADH + H+ in the system. glyceraldehyde-3-phosphate dehydrogenase;NAD-dependent glyceraldehyde-3-phosphate dehydrogenase;NAD+-dependent glyceraldehyde-3-phosphate dehydrogenase;glyceraldehyde 3-phosphate dehydrogenase (EC 1.2.1.12), encoded by gap or WP_002462274.1.
- ATP + 3-phospho-D-glycerate <-> ADP + 3-phospho-D-glyceroyl-phosphate in the system. phosphoglycerate kinase;3-phosphoglycerate kinase (EC 2.7.2.3), encoded by WP_059253527.1.
- 2-phospho-D-glycerate <-> 3-phospho-D-glycerate in the system. 2,3-bisphosphoglycerate-independent phosphoglycerate mutase;2,3-bisphosphoglycerate-dependent phosphoglycerate mutase;cofactor-independent phosphoglycerate mutase (EC 5.4.2.12), encoded by WP_000116590.1.
- 2-phospho-D-glycerate <-> phosphoenolpyruvate + H2O in the system. enolase;phosphoglycerate enolase;phosphopyruvate hydratase (EC 4.2.1.11), encoded by WP_001609277.1.
- ADP + phosphoenolpyruvate + H+ -> ATP + pyruvate in the system. pyruvate kinase (EC 2.7.1.40), encoded by pyk or pykF.